Cardiolipin Biosynthesis CL(18:1(9Z)/20:5(5Z,8Z,11Z,14Z,17Z)/20:2(11Z,14Z)/14:0) (PW298877)

Organism: Mus musculus
Category: Metabolic
Propagated by homology from PW217506

Summary
Cardiolipin (CL) is an important component of the inner mitochondrial membrane where it constitutes about 20% of the total lipid composition. It is essential for the optimal function of numerous enzymes that are involved in mitochondrial energy metabolism (Wikipedia). Cardiolipin biosynthesis occurs mainly in the mitochondria, but there also exists an alternative synthesis route for CDP-diacylglycerol that takes place in the endoplasmic reticulum. This second route may supplement this pathway. All membrane-localized enzymes are coloured dark green in the image. First, dihydroxyacetone phosphate (or glycerone phosphate) from glycolysis is used by the cytosolic enzyme glycerol-3-phosphate dehydrogenase [NAD(+)] to synthesize sn-glycerol 3-phosphate. Second, the mitochondrial outer membrane enzyme glycerol-3-phosphate acyltransferase esterifies an acyl-group to the sn-1 position of sn-glycerol 3-phosphate to form 1-acyl-sn-glycerol 3-phosphate (lysophosphatidic acid or LPA). Third, the enzyme 1-acyl-sn-glycerol-3-phosphate acyltransferase converts LPA into phosphatidic acid (PA or 1,2-diacyl-sn-glycerol 3-phosphate) by esterifying an acyl-group to the sn-2 position of the glycerol backbone. PA is then transferred to the inner mitochondrial membrane to continue cardiolipin synthesis. Fourth, magnesium-dependent phosphatidate cytidylyltransferase catalyzes the conversion of PA into CDP-diacylglycerol. Fifth, CDP-diacylglycerol--glycerol-3-phosphate 3-phosphatidyltransferase synthesizes phosphatidylglycerophosphate (PGP). Sixth, phosphatidylglycerophosphatase and protein-tyrosine phosphatase dephosphorylates PGP to form phosphatidylglycerol (PG). Last, cardiolipin synthase catalyzes the synthesis of cardiolipin by transferring a phosphatidyl group from a second CDP-diacylglycerol to PG. It requires a divalent metal cation cofactor.

Reactions among these elements
1. Dihydroxyacetone phosphate + NADH => Glycerol 3-phosphate + NAD; enzyme: Glycerol-3-phosphate dehydrogenase [NAD(+)], cytoplasmic (Gpd1)
2. CDP-DG(18:1(9Z)/20:5(5Z,8Z,11Z,14Z,17Z)) + Glycerol 3-phosphate => PGP(18:1(9Z)/20:5(5Z,8Z,11Z,14Z,17Z)) + Cytidine monophosphate; enzyme: CDP-diacylglycerol--glycerol-3-phosphate 3-phosphatidyltransferase, mitochondrial
3. Oleoyl-CoA + Glycerol 3-phosphate => Coenzyme A + LysoPA(18:1(9Z)/0:0); enzyme: Glycerol-3-phosphate acyltransferase (Gpam), glycerol-3-phosphate acyltransferase
4. LysoPA(18:1(9Z)/0:0) + Eicosapentaenoyl-CoA => Coenzyme A + PA(18:1(9Z)/20:5(5Z,8Z,11Z,14Z,17Z)); enzyme: 1-Acyl-sn-glycerol-3-phosphate acyltransferase epsilon

Proteins
Glycerol-3-phosphate dehydrogenase [NAD(+)], cytoplasmic (Gpd1, P13707); Glycerol-3-phosphate dehydrogenase [NAD(+)], cytoplasmic (Gpd1, Q5DTS5); 1-Acyl-sn-glycerol-3-phosphate acyltransferase epsilon (Agpat5, Q9D1E8); 1-acyl-sn-glycerol-3-phosphate acyltransferase epsilon (Agpat5, Q8CGN6); Phosphatidate cytidylyltransferase 2 (Cds2, Q99L43); Phosphatidate cytidylyltransferase 2 (Cds2, Q6NSU1); CDP-diacylglycerol--glycerol-3-phosphate 3-phosphatidyltransferase, mitochondrial (Pgs1, Q8BHF7); CDP-diacylglycerol--glycerol-3-phosphate 3-phosphatidyltransferase, mitochondrial (Pgs1, Q8R4R7); Phosphatidylglycerophosphatase and protein-tyrosine phosphatase 1 (Ptpmt1, Q66GT5); Phosphatidylglycerophosphatase and protein-tyrosine phosphatase 1 (Ptpmt1, Q9D622); Glycerol-3-phosphate acyltransferase; Cardiolipin synthase

Genes in the diagram
Gpam, Crls1

Metabolites
CDP-DG(18:1(9Z)/20:5(5Z,8Z,11Z,14Z,17Z)); Coenzyme A; Cytidine monophosphate; Cytidine triphosphate; Dihydroxyacetone phosphate; Eicosapentaenoyl-CoA; Glycerol 3-phosphate; Hydrogen Ion; LysoPA(18:1(9Z)/0:0); NAD; NADH; Oleoyl-CoA; PA(18:1(9Z)/20:5(5Z,8Z,11Z,14Z,17Z)); PG(16:0/16:0); PGP(18:1(9Z)/20:5(5Z,8Z,11Z,14Z,17Z)); Phosphate; Pyrophosphate; Water